The Consensus Genome-Scale Metabolic Model of Yeast (tkn-tub/bioelectrodynamics): Transport [er, g]
Organism: Saccharomyces cerevisiae S288C
41 reactions and 1 gene.

- ceramide-2' (C24) [endoplasmic reticulum] ⇌ ceramide-2' (C24) [Golgi]. ceramide-2' (sphinganine:n-C24:0OH) transport, no gene assigned.
- ceramide-2' (C26) [endoplasmic reticulum] ⇌ ceramide-2' (C26) [Golgi]. ceramide-2' (sphinganine:n-C26:0OH) transport, no gene assigned.
- ceramide-3 (C24) [endoplasmic reticulum] ⇌ ceramide-3 (C24) [Golgi]. ceramide-3 (Phytosphingosine:n-C24:0OH) transport, no gene assigned.
- ceramide-3 (C26) [endoplasmic reticulum] ⇌ ceramide-3 (C26) [Golgi]. ceramide-3 (Phytosphingosine:n-C26:0OH) transport, no gene assigned.
- ceramide-1 (C24) [Golgi] ⇌ ceramide-1 (C24) [endoplasmic reticulum]. ceramide transport, no gene assigned.
- ceramide-2 (C24) [Golgi] ⇌ ceramide-2 (C24) [endoplasmic reticulum]. ceramide transport, no gene assigned.
- ceramide-4 (C24) [Golgi] ⇌ ceramide-4 (C24) [endoplasmic reticulum]. ceramide transport, no gene assigned.
- ceramide-1 (C26) [Golgi] ⇌ ceramide-1 (C26) [endoplasmic reticulum]. ceramide transport, no gene assigned.
- ceramide-2 (C26) [Golgi] ⇌ ceramide-2 (C26) [endoplasmic reticulum]. ceramide transport, no gene assigned.
- ceramide-4 (C26) [Golgi] ⇌ ceramide-4 (C26) [endoplasmic reticulum]. ceramide transport, no gene assigned.
- inositol-P-ceramide A (C24) [Golgi] ⇌ inositol-P-ceramide A (C24) [endoplasmic reticulum]. IPC transport, no gene assigned.
- inositol-P-ceramide B (C24) [Golgi] ⇌ inositol-P-ceramide B (C24) [endoplasmic reticulum]. IPC transport, no gene assigned.
- inositol-P-ceramide B' (C24) [Golgi] ⇌ inositol-P-ceramide B' (C24) [endoplasmic reticulum]. IPC transport, no gene assigned.
- inositol-P-ceramide C (C24) [Golgi] ⇌ inositol-P-ceramide C (C24) [endoplasmic reticulum]. IPC transport, no gene assigned.
- inositol-P-ceramide D (C24) [Golgi] ⇌ inositol-P-ceramide D (C24) [endoplasmic reticulum]. IPC transport, no gene assigned.
- inositol-P-ceramide A (C26) [Golgi] ⇌ inositol-P-ceramide A (C26) [endoplasmic reticulum]. IPC transport, no gene assigned.
- inositol-P-ceramide B (C26) [Golgi] ⇌ inositol-P-ceramide B (C26) [endoplasmic reticulum]. IPC transport, no gene assigned.
- inositol-P-ceramide B' (C26) [Golgi] ⇌ inositol-P-ceramide B' (C26) [endoplasmic reticulum]. IPC transport, no gene assigned.
- inositol-P-ceramide C (C26) [Golgi] ⇌ inositol-P-ceramide C (C26) [endoplasmic reticulum]. IPC transport, no gene assigned.
- inositol-P-ceramide D (C26) [Golgi] ⇌ inositol-P-ceramide D (C26) [endoplasmic reticulum]. IPC transport, no gene assigned.
- inositol phosphomannosylinositol phosphoceramide A (C24) [Golgi] ⇌ inositol phosphomannosylinositol phosphoceramide A (C24) [endoplasmic reticulum]. M(IP)2C transport, no gene assigned.
- inositol phosphomannosylinositol phosphoceramide B (C24) [Golgi] ⇌ inositol phosphomannosylinositol phosphoceramide B (C24) [endoplasmic reticulum]. M(IP)2C transport, no gene assigned.
- inositol phosphomannosylinositol phosphoceramide B' (C24) [Golgi] ⇌ inositol phosphomannosylinositol phosphoceramide B' (C24) [endoplasmic reticulum]. M(IP)2C transport, no gene assigned.
- inositol phosphomannosylinositol phosphoceramide C (C24) [Golgi] ⇌ inositol phosphomannosylinositol phosphoceramide C (C24) [endoplasmic reticulum]. M(IP)2C transport, no gene assigned.
- inositol phosphomannosylinositol phosphoceramide D (C24) [Golgi] ⇌ inositol phosphomannosylinositol phosphoceramide D (C24) [endoplasmic reticulum]. M(IP)2C transport, no gene assigned.
- inositol phosphomannosylinositol phosphoceramide A (C26) [Golgi] ⇌ inositol phosphomannosylinositol phosphoceramide A (C26) [endoplasmic reticulum]. M(IP)2C transport, no gene assigned.
- inositol phosphomannosylinositol phosphoceramide B (C26) [Golgi] ⇌ inositol phosphomannosylinositol phosphoceramide B (C26) [endoplasmic reticulum]. M(IP)2C transport, no gene assigned.
- inositol phosphomannosylinositol phosphoceramide B' (C26) [Golgi] ⇌ inositol phosphomannosylinositol phosphoceramide B' (C26) [endoplasmic reticulum]. M(IP)2C transport, no gene assigned.
- inositol phosphomannosylinositol phosphoceramide C (C26) [Golgi] ⇌ inositol phosphomannosylinositol phosphoceramide C (C26) [endoplasmic reticulum]. M(IP)2C transport, no gene assigned.
- inositol phosphomannosylinositol phosphoceramide D (C26) [Golgi] ⇌ inositol phosphomannosylinositol phosphoceramide D (C26) [endoplasmic reticulum]. M(IP)2C transport, no gene assigned.
- mannosylinositol phosphorylceramide A (C24) [Golgi] ⇌ mannosylinositol phosphorylceramide A (C24) [endoplasmic reticulum]. MIPC transport, no gene assigned.
- mannosylinositol phosphorylceramide B (C24) [Golgi] ⇌ mannosylinositol phosphorylceramide B (C24) [endoplasmic reticulum]. MIPC transport, no gene assigned.
- mannosylinositol phosphorylceramide B' (C24) [Golgi] ⇌ mannosylinositol phosphorylceramide B' (C24) [endoplasmic reticulum]. MIPC transport, no gene assigned.
- mannosylinositol phosphorylceramide C (C24) [Golgi] ⇌ mannosylinositol phosphorylceramide C (C24) [endoplasmic reticulum]. MIPC transport, no gene assigned.
- mannosylinositol phosphorylceramide D (C24) [Golgi] ⇌ mannosylinositol phosphorylceramide D (C24) [endoplasmic reticulum]. MIPC transport, no gene assigned.
- mannosylinositol phosphorylceramide A (C26) [Golgi] ⇌ mannosylinositol phosphorylceramide A (C26) [endoplasmic reticulum]. MIPC transport, no gene assigned.
- mannosylinositol phosphorylceramide B (C26) [Golgi] ⇌ mannosylinositol phosphorylceramide B (C26) [endoplasmic reticulum]. MIPC transport, no gene assigned.
- mannosylinositol phosphorylceramide B' (C26) [Golgi] ⇌ mannosylinositol phosphorylceramide B' (C26) [endoplasmic reticulum]. MIPC transport, no gene assigned.
- mannosylinositol phosphorylceramide C (C26) [Golgi] ⇌ mannosylinositol phosphorylceramide C (C26) [endoplasmic reticulum]. MIPC transport, no gene assigned.
- mannosylinositol phosphorylceramide D (C26) [Golgi] ⇌ mannosylinositol phosphorylceramide D (C26) [endoplasmic reticulum]. MIPC transport, no gene assigned.
- UDP-N-acetyl-alpha-D-glucosamine [endoplasmic reticulum] ⇌ UDP-N-acetyl-alpha-D-glucosamine [Golgi]. UDP-N-acetylglucosamine transporter YEA4, encoded by YEA4 [YEL004W]. added after new annotation (PR #142)